# Fatty acid metabolism - Bacteroides helcogenes
KEGG pathway bhl01212
Organism: Bacteroides helcogenes (Prokaryotes > Bacteria > Bacteroidota > Bacteroides)
Genes are placed on KEGG's reference pathway by orthology. The organism may not use every step.
Class: Pathway map

Fatty acid biosynthesis, elongation (module M00083, complete in this genome)
Step 1: Acetyl-[acyl-carrier protein] + Malonyl-[acyl-carrier protein] => Acetoacetyl-[acp]. Acetyl-[acyl-carrier protein] + Malonyl-[acyl-carrier protein] <=> Acetoacetyl-[acp] + CO2 + Acyl-carrier protein (R04355, EC 2.3.1.179). Catalysed by 3-oxoacyl-[acyl-carrier-protein] synthase II: Bache_0554.
Step 2: Acetoacetyl-[acp] => (3R)-3-Hydroxybutanoyl-[acyl-carrier protein]. (3R)-3-Hydroxybutanoyl-[acyl-carrier protein] + NADP+ <=> Acetoacetyl-[acp] + NADPH + H+ (R04533, EC 1.1.1.100). Catalysed by 3-oxoacyl-[acyl-carrier protein] reductase: Bache_1116, Bache_2967.
Step 3: (3R)-3-Hydroxybutanoyl-[acyl-carrier protein] => But-2-enoyl-[acyl-carrier protein]. (3R)-3-Hydroxybutanoyl-[acyl-carrier protein] <=> But-2-enoyl-[acyl-carrier protein] + H2O (R04428, EC 4.2.1.59). Catalysed by UDP-3-O-[3-hydroxymyristoyl] N-acetylglucosamine deacetylase / 3-hydroxyacyl-[acyl-carrier-protein] dehydratase: Bache_1385.
Step 4: But-2-enoyl-[acyl-carrier protein] => Butyryl-[acp]. Butyryl-[acp] + NAD+ <=> But-2-enoyl-[acyl-carrier protein] + NADH + H+ (R04429, EC 1.3.1.9). Catalysed by enoyl-[acyl-carrier protein] reductase I: Bache_1332; enoyl-[acyl-carrier protein] reductase II: Bache_1991. Alternatively: Butyryl-[acp] + NADP+ <=> But-2-enoyl-[acyl-carrier protein] + NADPH + H+ (R04430, EC 1.3.1.10). Catalysed by enoyl-[acyl-carrier protein] reductase I: Bache_1332.
Step 5: Butyryl-[acp] + Malonyl-[acyl-carrier protein] => 3-Oxohexanoyl-[acp]. Butyryl-[acp] + Malonyl-[acyl-carrier protein] <=> 3-Oxohexanoyl-[acp] + CO2 + Acyl-carrier protein (R04952, EC 2.3.1.179). Catalysed by 3-oxoacyl-[acyl-carrier-protein] synthase II: Bache_0554.
Step 6: 3-Oxohexanoyl-[acp] => (3R)-3-Hydroxyhexanoyl-[acyl-carrier protein]. (3R)-3-Hydroxyhexanoyl-[acyl-carrier protein] + NADP+ <=> 3-Oxohexanoyl-[acp] + NADPH + H+ (R04953, EC 1.1.1.100). Catalysed by 3-oxoacyl-[acyl-carrier protein] reductase: Bache_1116, Bache_2967.
Step 7: (3R)-3-Hydroxyhexanoyl-[acyl-carrier protein] => trans-Hex-2-enoyl-[acp]. (3R)-3-Hydroxyhexanoyl-[acyl-carrier protein] <=> trans-Hex-2-enoyl-[acp] + H2O (R04954, EC 4.2.1.59). Catalysed by UDP-3-O-[3-hydroxymyristoyl] N-acetylglucosamine deacetylase / 3-hydroxyacyl-[acyl-carrier-protein] dehydratase: Bache_1385.
Step 8: trans-Hex-2-enoyl-[acp] => Hexanoyl-[acp]. Hexanoyl-[acp] + NAD+ <=> trans-Hex-2-enoyl-[acp] + NADH + H+ (R04955, EC 1.3.1.9). Catalysed by enoyl-[acyl-carrier protein] reductase I: Bache_1332; enoyl-[acyl-carrier protein] reductase II: Bache_1991. Alternatively: Hexanoyl-[acp] + NADP+ <=> trans-Hex-2-enoyl-[acp] + NADPH + H+ (R04956, EC 1.3.1.10). Catalysed by enoyl-[acyl-carrier protein] reductase I: Bache_1332.
Step 9: Hexanoyl-[acp] + Malonyl-[acyl-carrier protein] => 3-Oxooctanoyl-[acp]. Hexanoyl-[acp] + Malonyl-[acyl-carrier protein] <=> 3-Oxooctanoyl-[acp] + CO2 + Acyl-carrier protein (R04957, EC 2.3.1.179). Catalysed by 3-oxoacyl-[acyl-carrier-protein] synthase II: Bache_0554.
Step 10: 3-Oxooctanoyl-[acp] => (3R)-3-Hydroxyoctanoyl-[acyl-carrier protein]. (3R)-3-Hydroxyoctanoyl-[acyl-carrier protein] + NADP+ <=> 3-Oxooctanoyl-[acp] + NADPH + H+ (R04536, EC 1.1.1.100). Catalysed by 3-oxoacyl-[acyl-carrier protein] reductase: Bache_1116, Bache_2967.
Step 11: (3R)-3-Hydroxyoctanoyl-[acyl-carrier protein] => trans-Oct-2-enoyl-[acp]. (3R)-3-Hydroxyoctanoyl-[acyl-carrier protein] <=> trans-Oct-2-enoyl-[acp] + H2O (R04537, EC 4.2.1.59). Catalysed by UDP-3-O-[3-hydroxymyristoyl] N-acetylglucosamine deacetylase / 3-hydroxyacyl-[acyl-carrier-protein] dehydratase: Bache_1385.
Step 12: trans-Oct-2-enoyl-[acp] => Octanoyl-[acp]. Octanoyl-[acp] + NAD+ <=> trans-Oct-2-enoyl-[acp] + NADH + H+ (R04958, EC 1.3.1.9). Catalysed by enoyl-[acyl-carrier protein] reductase I: Bache_1332; enoyl-[acyl-carrier protein] reductase II: Bache_1991. Alternatively: Octanoyl-[acp] + NADP+ <=> trans-Oct-2-enoyl-[acp] + NADPH + H+ (R04959, EC 1.3.1.10). Catalysed by enoyl-[acyl-carrier protein] reductase I: Bache_1332.
Step 13: Octanoyl-[acp] + Malonyl-[acyl-carrier protein] => 3-Oxodecanoyl-[acp]. Octanoyl-[acp] + Malonyl-[acyl-carrier protein] <=> 3-Oxodecanoyl-[acp] + CO2 + Acyl-carrier protein (R04960, EC 2.3.1.179). Catalysed by 3-oxoacyl-[acyl-carrier-protein] synthase II: Bache_0554.
Step 14: 3-Oxodecanoyl-[acp] => (3R)-3-Hydroxydecanoyl-[acyl-carrier protein]. (3R)-3-Hydroxydecanoyl-[acyl-carrier protein] + NADP+ <=> 3-Oxodecanoyl-[acp] + NADPH (R04534, EC 1.1.1.100). Catalysed by 3-oxoacyl-[acyl-carrier protein] reductase: Bache_1116, Bache_2967.
Step 15: (3R)-3-Hydroxydecanoyl-[acyl-carrier protein] => trans-Dec-2-enoyl-[acp]. (3R)-3-Hydroxydecanoyl-[acyl-carrier protein] <=> trans-Dec-2-enoyl-[acp] + H2O (R04535, EC 4.2.1.59). Catalysed by UDP-3-O-[3-hydroxymyristoyl] N-acetylglucosamine deacetylase / 3-hydroxyacyl-[acyl-carrier-protein] dehydratase: Bache_1385.
Step 16: trans-Dec-2-enoyl-[acp] => Decanoyl-[acp]. Decanoyl-[acp] + NAD+ <=> trans-Dec-2-enoyl-[acp] + NADH + H+ (R04961, EC 1.3.1.9). Catalysed by enoyl-[acyl-carrier protein] reductase I: Bache_1332; enoyl-[acyl-carrier protein] reductase II: Bache_1991. Alternatively: Decanoyl-[acp] + NADP+ <=> trans-Dec-2-enoyl-[acp] + NADPH + H+ (R04962, EC 1.3.1.10). Catalysed by enoyl-[acyl-carrier protein] reductase I: Bache_1332.
Step 17: Decanoyl-[acp] + Malonyl-[acyl-carrier protein] => 3-Oxododecanoyl-[acp]. Decanoyl-[acp] + Malonyl-[acyl-carrier protein] <=> 3-Oxododecanoyl-[acp] + CO2 + Acyl-carrier protein (R04963, EC 2.3.1.179). Catalysed by 3-oxoacyl-[acyl-carrier-protein] synthase II: Bache_0554.
Step 18: 3-Oxododecanoyl-[acp] => (3R)-3-Hydroxydodecanoyl-[acyl-carrier protein]. (3R)-3-Hydroxydodecanoyl-[acyl-carrier protein] + NADP+ <=> 3-Oxododecanoyl-[acp] + NADPH + H+ (R04964, EC 1.1.1.100). Catalysed by 3-oxoacyl-[acyl-carrier protein] reductase: Bache_1116, Bache_2967.
Step 19: (3R)-3-Hydroxydodecanoyl-[acyl-carrier protein] => trans-Dodec-2-enoyl-[acp]. (3R)-3-Hydroxydodecanoyl-[acyl-carrier protein] <=> trans-Dodec-2-enoyl-[acp] + H2O (R04965, EC 4.2.1.59). Catalysed by UDP-3-O-[3-hydroxymyristoyl] N-acetylglucosamine deacetylase / 3-hydroxyacyl-[acyl-carrier-protein] dehydratase: Bache_1385.
Step 20: trans-Dodec-2-enoyl-[acp] => Dodecanoyl-[acyl-carrier protein]. Dodecanoyl-[acyl-carrier protein] + NAD+ <=> trans-Dodec-2-enoyl-[acp] + NADH + H+ (R04724, EC 1.3.1.9). Catalysed by enoyl-[acyl-carrier protein] reductase I: Bache_1332; enoyl-[acyl-carrier protein] reductase II: Bache_1991. Alternatively: Dodecanoyl-[acyl-carrier protein] + NADP+ <=> trans-Dodec-2-enoyl-[acp] + NADPH + H+ (R04725, EC 1.3.1.10). Catalysed by enoyl-[acyl-carrier protein] reductase I: Bache_1332.
Step 21: Dodecanoyl-[acyl-carrier protein] + Malonyl-[acyl-carrier protein] => 3-Oxotetradecanoyl-[acp]. Dodecanoyl-[acyl-carrier protein] + Malonyl-[acyl-carrier protein] <=> 3-Oxotetradecanoyl-[acp] + CO2 + Acyl-carrier protein (R04726, EC 2.3.1.179). Catalysed by 3-oxoacyl-[acyl-carrier-protein] synthase II: Bache_0554.
Step 22: 3-Oxotetradecanoyl-[acp] => (3R)-3-Hydroxytetradecanoyl-[acyl-carrier protein]. (3R)-3-Hydroxytetradecanoyl-[acyl-carrier protein] + NADP+ <=> 3-Oxotetradecanoyl-[acp] + NADPH + H+ (R04566, EC 1.1.1.100). Catalysed by 3-oxoacyl-[acyl-carrier protein] reductase: Bache_1116, Bache_2967.
Step 23: (3R)-3-Hydroxytetradecanoyl-[acyl-carrier protein] => trans-Tetradec-2-enoyl-[acp]. (3R)-3-Hydroxytetradecanoyl-[acyl-carrier protein] <=> trans-Tetradec-2-enoyl-[acp] + H2O (R04568, EC 4.2.1.59). Catalysed by UDP-3-O-[3-hydroxymyristoyl] N-acetylglucosamine deacetylase / 3-hydroxyacyl-[acyl-carrier-protein] dehydratase: Bache_1385.
Step 24: trans-Tetradec-2-enoyl-[acp] => Tetradecanoyl-[acp]. Tetradecanoyl-[acp] + NAD+ <=> trans-Tetradec-2-enoyl-[acp] + NADH + H+ (R04966, EC 1.3.1.9). Catalysed by enoyl-[acyl-carrier protein] reductase I: Bache_1332; enoyl-[acyl-carrier protein] reductase II: Bache_1991. Alternatively: Tetradecanoyl-[acp] + NADP+ <=> trans-Tetradec-2-enoyl-[acp] + NADPH + H+ (R04967, EC 1.3.1.10). Catalysed by enoyl-[acyl-carrier protein] reductase I: Bache_1332.
Step 25: Tetradecanoyl-[acp] + Malonyl-[acyl-carrier protein] => 3-Oxohexadecanoyl-[acp]. Tetradecanoyl-[acp] + Malonyl-[acyl-carrier protein] <=> 3-Oxohexadecanoyl-[acp] + CO2 + Acyl-carrier protein (R04968, EC 2.3.1.179). Catalysed by 3-oxoacyl-[acyl-carrier-protein] synthase II: Bache_0554.
Step 26: 3-Oxohexadecanoyl-[acp] => (3R)-3-Hydroxypalmitoyl-[acyl-carrier protein]. (3R)-3-Hydroxypalmitoyl-[acyl-carrier protein] + NADP+ <=> 3-Oxohexadecanoyl-[acp] + NADPH + H+ (R04543, EC 1.1.1.100). Catalysed by 3-oxoacyl-[acyl-carrier protein] reductase: Bache_1116, Bache_2967.
Step 27: (3R)-3-Hydroxypalmitoyl-[acyl-carrier protein] => trans-Hexadec-2-enoyl-[acp]. (3R)-3-Hydroxypalmitoyl-[acyl-carrier protein] <=> trans-Hexadec-2-enoyl-[acp] + H2O (R04544, EC 4.2.1.59). Catalysed by UDP-3-O-[3-hydroxymyristoyl] N-acetylglucosamine deacetylase / 3-hydroxyacyl-[acyl-carrier-protein] dehydratase: Bache_1385.
Step 28: trans-Hexadec-2-enoyl-[acp] => Hexadecanoyl-[acp]. Hexadecanoyl-[acp] + NAD+ <=> trans-Hexadec-2-enoyl-[acp] + NADH + H+ (R04969, EC 1.3.1.9). Catalysed by enoyl-[acyl-carrier protein] reductase I: Bache_1332; enoyl-[acyl-carrier protein] reductase II: Bache_1991. Alternatively: Hexadecanoyl-[acp] + NADP+ <=> trans-Hexadec-2-enoyl-[acp] + NADPH + H+ (R04970, EC 1.3.1.10). Catalysed by enoyl-[acyl-carrier protein] reductase I: Bache_1332.

Fatty acid biosynthesis, initiation (module M00082, partly present)
Step 1: Acetyl-CoA => Malonyl-CoA. ATP + Acetyl-CoA + HCO3- <=> ADP + Orthophosphate + Malonyl-CoA (R00742, EC 6.4.1.2). Catalysed by acetyl-CoA carboxylase, biotin carboxylase subunit: Bache_2227.
Step 2: Malonyl-CoA => Malonyl-[acyl-carrier protein]. Malonyl-CoA + Acyl-carrier protein <=> CoA + Malonyl-[acyl-carrier protein] (R01626, EC 2.3.1.39). Catalysed by [acyl-carrier-protein] S-malonyltransferase: Bache_2358.
Step 3: From the substrate of step 1: Acetyl-CoA => Acetyl-[acyl-carrier protein]. Reaction R01624. No gene is listed for this step.
Step 4: Acetyl-[acyl-carrier protein] + Malonyl-[acyl-carrier protein] => Acetoacetyl-[acp]. Reaction R04355 (Bache_0554), as in step 1 of module M00083.
Alternative to steps 3-4: Acetyl-CoA + Malonyl-[acyl-carrier protein] => Acetoacetyl-[acp]. Acetyl-CoA + Malonyl-[acyl-carrier protein] <=> Acetoacetyl-[acp] + CoA + CO2 (R10707, EC 2.3.1.180). Catalysed by 3-oxoacyl-[acyl-carrier-protein] synthase III: Bache_0205, Bache_1604, Bache_2968.

Further reactions
Hexadecanoic acid => Palmitoyl-CoA. ATP + Hexadecanoic acid + CoA <=> AMP + Palmitoyl-CoA + Diphosphate (R01280, EC 6.2.1.3). Catalysed by long-chain-fatty-acid---CoA ligase: Bache_0016, Bache_0451, Bache_2173, Bache_2729.
Hexadecanoyl-[acp] => 3-Oxostearoyl-[acp]. Hexadecanoyl-[acp] + Malonyl-[acyl-carrier protein] <=> 3-Oxostearoyl-[acp] + Acyl-carrier protein + CO2 (R07762, EC 2.3.1.179). Catalysed by 3-oxoacyl-[acyl-carrier-protein] synthase II: Bache_0554.
3-Oxostearoyl-[acp] => (3R)-3-Hydroxyoctadecanoyl-[acyl-carrier protein]. 3-Oxostearoyl-[acp] + NADPH + H+ <=> (3R)-3-Hydroxyoctadecanoyl-[acyl-carrier protein] + NADP+ (R07763, EC 1.1.1.100). Catalysed by 3-oxoacyl-[acyl-carrier protein] reductase: Bache_1116, Bache_2967.
(2E)-Octadecenoyl-[acp] => Octadecanoyl-[acyl-carrier protein]. (2E)-Octadecenoyl-[acp] + NADH + H+ <=> Octadecanoyl-[acyl-carrier protein] + NAD+ (R07765, EC 1.3.1.9). Catalysed by enoyl-[acyl-carrier protein] reductase I: Bache_1332; enoyl-[acyl-carrier protein] reductase II: Bache_1991.

Modules complete in this genome
beta-Oxidation, acyl-CoA synthesis (M00086)
Fatty acid biosynthesis, elongation (M00083)
